iRC1080 (opencobra/m_model_collection): Tyrosine, Tryptophan, and Phenylalanine Metabolism
Organism: an organism or community that the file does not name
3 reactions and 5 genes.
The model file names no subsystems; reactions are grouped by the subsystem or pathway that their identifiers have in BiGG, VMH, KEGG or MetaCyc, so a group may be only a fragment of its pathway.

1. 3-dehydroquinate synthase, EC 4.2.3.4
   2-Dehydro-3-deoxy-D-arabino-heptonate 7-phosphate -> 3-Dehydroquinate + Phosphate  (chloroplast)
   Genes: CRv4_Au5.s8.g14841.t1 [CRv4_Au5_DOT_s8_DOT_g14841_DOT_t1]

2. indole-3-glycerol-phosphate synthase, EC 4.1.1.48
   H+ + 1-(2-Carboxyphenylamino)-1-deoxy-D-ribulose 5-phosphate -> C'-(3-Indolyl)-glycerol 3-phosphate + H2O + CO2  (chloroplast)
   Genes: CRv4_Au5.s13.g5106.t1 [CRv4_Au5_DOT_s13_DOT_g5106_DOT_t1]

3. tyrosine transaminase, EC 2.6.1.1, 2.6.1.5, 2.6.1.57
   L-Glutamate + 3-(4-Hydroxyphenyl)pyruvate <-> 2-Oxoglutarate + L-Tyrosine  (cytosol)
   Genes: CRv4_Au5.s1.g2264.t1 [CRv4_Au5_DOT_s1_DOT_g2264_DOT_t1] or CRv4_Au5.s2.g8757.t1 [CRv4_Au5_DOT_s2_DOT_g8757_DOT_t1] or CRv4_Au5.s2.g9246.t1 [CRv4_Au5_DOT_s2_DOT_g9246_DOT_t1]